# Cardiolipin Biosynthesis CL(22:6(4Z,7Z,10Z,13Z,16Z,19Z)/20:5(5Z,8Z,11Z,14Z,17Z)/22:6(4Z,7Z,10Z,13Z,16Z,19Z)/20:5(5Z,8Z,11Z,14Z,17Z)) (SMP0338739)

Organism: Mus musculus
Category: Metabolite Pathway / Metabolic

## Summary
Cardiolipin (CL) is an important component of the inner mitochondrial membrane where it constitutes about 20% of the total lipid composition. It is essential for the optimal function of numerous enzymes that are involved in mitochondrial energy metabolism (Wikipedia). Cardiolipin biosynthesis occurs mainly in the mitochondria, but there also exists an alternative synthesis route for CDP-diacylglycerol that takes place in the endoplasmic reticulum. This second route may supplement this pathway. All membrane-localized enzymes are coloured dark green in the image. First, dihydroxyacetone phosphate (or glycerone phosphate) from glycolysis is used by the cytosolic enzyme glycerol-3-phosphate dehydrogenase [NAD(+)] to synthesize sn-glycerol 3-phosphate. Second, the mitochondrial outer membrane enzyme glycerol-3-phosphate acyltransferase esterifies an acyl-group to the sn-1 position of sn-glycerol 3-phosphate to form 1-acyl-sn-glycerol 3-phosphate (lysophosphatidic acid or LPA). Third, the enzyme 1-acyl-sn-glycerol-3-phosphate acyltransferase converts LPA into phosphatidic acid (PA or 1,2-diacyl-sn-glycerol 3-phosphate) by esterifying an acyl-group to the sn-2 position of the glycerol backbone. PA is then transferred to the inner mitochondrial membrane to continue cardiolipin synthesis. Fourth, magnesium-dependent phosphatidate cytidylyltransferase catalyzes the conversion of PA into CDP-diacylglycerol. Fifth, CDP-diacylglycerol--glycerol-3-phosphate 3-phosphatidyltransferase synthesizes phosphatidylglycerophosphate (PGP). Sixth, phosphatidylglycerophosphatase and protein-tyrosine phosphatase dephosphorylates PGP to form phosphatidylglycerol (PG). Last, cardiolipin synthase catalyzes the synthesis of cardiolipin by transferring a phosphatidyl group from a second CDP-diacylglycerol to PG. It requires a divalent metal cation cofactor.

## Proteins
Glycerol-3-phosphate dehydrogenase [NAD(+)], cytoplasmic (Gpd1, P13707); Glycerol-3-phosphate dehydrogenase [NAD(+)], cytoplasmic (Gpd1, Q5DTS5); 1-Acyl-sn-glycerol-3-phosphate acyltransferase epsilon (Agpat5, Q9D1E8); 1-acyl-sn-glycerol-3-phosphate acyltransferase epsilon (Agpat5, Q8CGN6); Phosphatidate cytidylyltransferase 2 (Cds2, Q99L43); Phosphatidate cytidylyltransferase 2 (Cds2, Q6NSU1); CDP-diacylglycerol--glycerol-3-phosphate 3-phosphatidyltransferase, mitochondrial (Pgs1, Q8BHF7); CDP-diacylglycerol--glycerol-3-phosphate 3-phosphatidyltransferase, mitochondrial (Pgs1, Q8R4R7); Phosphatidylglycerophosphatase and protein-tyrosine phosphatase 1 (Ptpmt1, Q66GT5); Phosphatidylglycerophosphatase and protein-tyrosine phosphatase 1 (Ptpmt1, Q9D622); Glycerol-3-phosphate acyltransferase; Cardiolipin synthase

## Genes in the diagram
Gpam, Crls1

## Metabolites
Coenzyme A; Cytidine monophosphate; Cytidine triphosphate; Dihydroxyacetone phosphate; Docosahexaenoyl-CoA; Eicosapentaenoyl-CoA; Glycerol 3-phosphate; Hydrogen Ion; LysoPA(22:6(4Z,7Z,10Z,13Z,16Z,19Z)/0:0); NAD; NADH; PA(22:6(4Z,7Z,10Z,13Z,16Z,19Z)/20:5(5Z,8Z,11Z,14Z,17Z)); PG(16:0/16:0); Phosphate; Pyrophosphate; Water

## Reactions among these elements
1. Dihydroxyacetone phosphate + NADH => Glycerol 3-phosphate + NAD; enzyme: Glycerol-3-phosphate dehydrogenase [NAD(+)], cytoplasmic (Gpd1)
2. Docosahexaenoyl-CoA + Glycerol 3-phosphate => Coenzyme A + LysoPA(22:6(4Z,7Z,10Z,13Z,16Z,19Z)/0:0); enzyme: Glycerol-3-phosphate acyltransferase (Gpam)

## References
PMID 3027100, PMID 3755721, PMID 3015943, PMID 1721057, PMID 16682971, PMID 16141072